Cardiolipin Biosynthesis CL(18:4(6Z,9Z,12Z,15Z)/16:0/18:0/16:0) (SMP0219090)

Organism: Homo sapiens
Category: Metabolite Pathway / Metabolic

Description
Cardiolipin (CL) is an important component of the inner mitochondrial membrane where it constitutes about 20% of the total lipid composition. It is essential for the optimal function of numerous enzymes that are involved in mitochondrial energy metabolism (Wikipedia). Cardiolipin biosynthesis occurs mainly in the mitochondria, but there also exists an alternative synthesis route for CDP-diacylglycerol that takes place in the endoplasmic reticulum. This second route may supplement this pathway. All membrane-localized enzymes are coloured dark green in the image. First, dihydroxyacetone phosphate (or glycerone phosphate) from glycolysis is used by the cytosolic enzyme glycerol-3-phosphate dehydrogenase [NAD(+)] to synthesize sn-glycerol 3-phosphate. Second, the mitochondrial outer membrane enzyme glycerol-3-phosphate acyltransferase esterifies an acyl-group to the sn-1 position of sn-glycerol 3-phosphate to form 1-acyl-sn-glycerol 3-phosphate (lysophosphatidic acid or LPA). Third, the enzyme 1-acyl-sn-glycerol-3-phosphate acyltransferase converts LPA into phosphatidic acid (PA or 1,2-diacyl-sn-glycerol 3-phosphate) by esterifying an acyl-group to the sn-2 position of the glycerol backbone. PA is then transferred to the inner mitochondrial membrane to continue cardiolipin synthesis. Fourth, magnesium-dependent phosphatidate cytidylyltransferase catalyzes the conversion of PA into CDP-diacylglycerol. Fifth, CDP-diacylglycerol--glycerol-3-phosphate 3-phosphatidyltransferase synthesizes phosphatidylglycerophosphate (PGP). Sixth, phosphatidylglycerophosphatase and protein-tyrosine phosphatase dephosphorylates PGP to form phosphatidylglycerol (PG). Last, cardiolipin synthase catalyzes the synthesis of cardiolipin by transferring a phosphatidyl group from a second CDP-diacylglycerol to PG. It requires a divalent metal cation cofactor.

Reactions among these elements
1. Dihydroxyacetone phosphate + NADH => Glycerol 3-phosphate + NAD; enzyme: Glycerol-3-phosphate dehydrogenase [NAD(+)], cytoplasmic (GPD1)
2. Stearidonoyl-CoA + Glycerol 3-phosphate => Coenzyme A + LysoPA(18:4(6Z,9Z,12Z,15Z)/0:0); enzyme: Glycerol-3-phosphate acyltransferase (GPAM)

Proteins
Glycerol-3-phosphate dehydrogenase [NAD(+)], cytoplasmic (GPD1, P21695); 1-Acyl-sn-glycerol-3-phosphate acyltransferase epsilon (AGPAT5, Q9NUQ2); Phosphatidate cytidylyltransferase 2 (CDS2, O95674); CDP-diacylglycerol--glycerol-3-phosphate 3-phosphatidyltransferase, mitochondrial (PGS1, Q32NB8); Phosphatidylglycerophosphatase and protein-tyrosine phosphatase 1 (PTPMT1, Q8WUK0); Cardiolipin synthase (CRLS1, Q9UJA2); Glycerol-3-phosphate acyltransferase

Genes in the diagram
GPAM

Metabolites
CDP-DG(18:0/16:0); Coenzyme A; Cytidine monophosphate; Cytidine triphosphate; Dihydroxyacetone phosphate; Glycerol 3-phosphate; Hydrogen Ion; LysoPA(18:4(6Z,9Z,12Z,15Z)/0:0); NAD; NADH; PA(18:4(6Z,9Z,12Z,15Z)/16:0); PG(16:0/16:0); Phosphate; Pyrophosphate; Stearidonoyl-CoA; Water

References
PMID 16678169, PMID 21173190, PMID 22409430, PMID 18238778, PMID 24549054, PMID 7772607, PMID 14702039, PMID 17974005